Vitamin B6 metabolism in Clostridium acetobutylicum ATCC 824
Subsystem of KBase model GCF_000008765.1, a genome-scale metabolic model of Clostridium acetobutylicum ATCC 824. It holds 8 reactions and 6 genes.
The model file names no subsystems; reactions are grouped by the subsystem or pathway that their identifiers have in BiGG, VMH, KEGG or MetaCyc, so a group may be only a fragment of its pathway.

reaction | equation | compartment | EC | gene rule | PMID
rxn01331_c0: D-erythrose 4-phosphate:NAD+ oxidoreductase | H2O + NAD + D-Erythrose4-phosphate -> NADH + 2 H+ + 4-Phosphoerythronate | cytosol | 1.2.1.72 | CA_C0709 | -
rxn00124_c0: ATP:pyridoxal 5'-phosphotransferase | ATP + Pyridoxal <-> ADP + Pyridoxal phosphate + H+ | cytosol | 2.7.1.35 | CA_C1622 | -
rxn03446_c0: O-Phospho-4-hydroxy-L-threonine phospho-lyase (adding water) | H2O + 4-(Phosphonooxy)-threonine -> Phosphate + 4-Hydroxy-L-threonine | cytosol | 4.2.3.1 | CA_C0999 | -
rxn01396_c0: ATP:pyridoxine 5'-phosphotransferase | ATP + Pyridoxol <-> ADP + H+ + Pyridoxine phosphate | cytosol | 2.7.1.-, 2.7.1.35 | CA_C1622 | -
rxn00209_c0: Pyridoxine 5-phosphate:oxygen oxidoreductase (deaminating) | O2 + Pyridoxine phosphate -> Pyridoxal phosphate + H2O2 | cytosol | 1.4.3.5 | CA_C3491 | -
rxn01807_c0: ATP:pyridoxal 5'-phosphotransferase | ATP + PM <-> ADP + H+ + Pyridoxamine phosphate | cytosol | 2.7.1.35 | CA_C1622 | -
rxn00208_c0: Pyridoxamine-5'-phosphate:oxygen oxidoreductase (deaminating) | H2O + O2 + Pyridoxamine phosphate -> NH3 + Pyridoxal phosphate + H2O2 | cytosol | 1.4.3.5 | CA_C3491 | -
rxn05144_c0: Pyridoxal 5-phosphate synthase | L-Glutamine + Glyceraldehyde3-phosphate + D-Ribulose5-phosphate -> 3 H2O + Phosphate + Pyridoxal phosphate + L-Glutamate + H+ | cytosol | - | CA_C0595 or CA_C0594 | -